ecModel_batch (SysBioChalmers/EnzymeConstrained_humanModels): Beta oxidation of unsaturated fatty acids (n-7) (mitochondrial)
Organism: Homo sapiens
36 reactions and 13 genes.

reaction | equation | compartment | EC | gene rule | PMID
(arm) | (13Z)-eicosenoyl-CoA + FAD -> pmet_HMR_3240 | mitochondria | - | ACADVL or ACADM or ACAD9 | -
(No1) | 6.825e-06 prot_P49748 [extracellular] + pmet_HMR_3240 [mitochondria] -> FADH2 [mitochondria] + trans,cis-2,13-eicosadienoyl-CoA [mitochondria] | several | - | ACADVL | -
(No1) | H2O [mitochondria] + trans,cis-2,13-eicosadienoyl-CoA [mitochondria] + 4.9017e-08 prot_P30084 [extracellular] + 4.9017e-08 prot_P40939 [extracellular] + 4.9017e-08 prot_Q08426 [extracellular] -> 3(S)-hydroxy-13-cis-eicosenoyl-CoA [mitochondria] | several | - | HADHA and EHHADH and ECHS1 | -
(No1) | 3(S)-hydroxy-13-cis-eicosenoyl-CoA [mitochondria] + NAD+ [mitochondria] + 1.5288e-07 prot_P40939 [extracellular] + 1.5288e-07 prot_Q16836 [extracellular] + 1.5288e-07 prot_Q99714 [extracellular] -> 3-oxo-13-cis-eicosenoyl-CoA [mitochondria] + H+ [mitochondria] + NADH [mitochondria] | several | - | HSD17B10 and HADHA and HADH | -
(No1) | 3-oxo-13-cis-eicosenoyl-CoA [mitochondria] + CoA [mitochondria] + 1.8769e-05 prot_P40939 [extracellular] + 1.8769e-05 prot_P42765 [extracellular] + 1.8769e-05 prot_P55084 [extracellular] -> acetyl-CoA [mitochondria] + cis-vaccenoyl-CoA [mitochondria] | several | - | HADHA and HADHB and ACAA2 | -
(arm) | cis-vaccenoyl-CoA + FAD -> pmet_HMR_3244 | mitochondria | - | ACADVL or ACADM or ACAD9 | -
(No1) | 6.825e-06 prot_P49748 [extracellular] + pmet_HMR_3244 [mitochondria] -> FADH2 [mitochondria] + trans,cis-octadeca-2,11-dienoyl-CoA [mitochondria] | several | - | ACADVL | -
(No1) | H2O [mitochondria] + trans,cis-octadeca-2,11-dienoyl-CoA [mitochondria] + 4.9017e-08 prot_P30084 [extracellular] + 4.9017e-08 prot_P40939 [extracellular] + 4.9017e-08 prot_Q08426 [extracellular] -> (S)-3-hydroxy-11-cis-octadecenoyl-CoA [mitochondria] | several | - | HADHA and EHHADH and ECHS1 | -
(No1) | (S)-3-hydroxy-11-cis-octadecenoyl-CoA [mitochondria] + NAD+ [mitochondria] + 1.5288e-07 prot_P40939 [extracellular] + 1.5288e-07 prot_Q16836 [extracellular] + 1.5288e-07 prot_Q99714 [extracellular] -> 3-oxo-11-cis-octadecenoyl-CoA [mitochondria] + H+ [mitochondria] + NADH [mitochondria] | several | - | HSD17B10 and HADHA and HADH | -
(No1) | 3-oxo-11-cis-octadecenoyl-CoA [mitochondria] + CoA [mitochondria] + 1.8769e-05 prot_P40939 [extracellular] + 1.8769e-05 prot_P42765 [extracellular] + 1.8769e-05 prot_P55084 [extracellular] -> acetyl-CoA [mitochondria] + palmitoleoyl-CoA [mitochondria] | several | - | HADHA and HADHB and ACAA2 | -
(arm) | FAD + palmitoleoyl-CoA -> pmet_HMR_3250 | mitochondria | - | ACADVL or ACADM or ACAD9 | -
(No1) | 6.825e-06 prot_P49748 [extracellular] + pmet_HMR_3250 [mitochondria] -> FADH2 [mitochondria] + trans,cis-hexadeca-2,9-dienoyl-CoA [mitochondria] | several | - | ACADVL | -
(No1) | H2O [mitochondria] + trans,cis-hexadeca-2,9-dienoyl-CoA [mitochondria] + 4.9017e-08 prot_P30084 [extracellular] + 4.9017e-08 prot_P40939 [extracellular] + 4.9017e-08 prot_Q08426 [extracellular] -> (S)-3-hydroxypalmitoleoyl-CoA [mitochondria] | several | - | HADHA and EHHADH and ECHS1 | -
(No1) | (S)-3-hydroxypalmitoleoyl-CoA [mitochondria] + NAD+ [mitochondria] + 1.5288e-07 prot_P40939 [extracellular] + 1.5288e-07 prot_Q16836 [extracellular] + 1.5288e-07 prot_Q99714 [extracellular] -> 3-oxopalmitoleoyl-CoA [mitochondria] + H+ [mitochondria] + NADH [mitochondria] | several | - | HSD17B10 and HADHA and HADH | -
(No1) | 3-oxopalmitoleoyl-CoA [mitochondria] + CoA [mitochondria] + 1.8769e-05 prot_P40939 [extracellular] + 1.8769e-05 prot_P42765 [extracellular] + 1.8769e-05 prot_P55084 [extracellular] -> (7Z)-tetradecenoyl-CoA [mitochondria] + acetyl-CoA [mitochondria] | several | - | HADHA and HADHB and ACAA2 | -
(arm) | (7Z)-tetradecenoyl-CoA + FAD -> pmet_HMR_3258 | mitochondria | - | ACADVL or ACADM or ACAD9 | -
(No1) | 6.825e-06 prot_P49748 [extracellular] + pmet_HMR_3258 [mitochondria] -> FADH2 [mitochondria] + trans,cis-myristo-2,7-dienoyl-CoA [mitochondria] | several | - | ACADVL | -
(No1) | H2O [mitochondria] + trans,cis-myristo-2,7-dienoyl-CoA [mitochondria] + 4.9017e-08 prot_P30084 [extracellular] + 4.9017e-08 prot_P40939 [extracellular] + 4.9017e-08 prot_Q08426 [extracellular] -> cis-(3S)-hydroxytetradec-7-enoyl-CoA [mitochondria] | several | - | HADHA and EHHADH and ECHS1 | -
(No1) | cis-(3S)-hydroxytetradec-7-enoyl-CoA [mitochondria] + NAD+ [mitochondria] + 1.5288e-07 prot_P40939 [extracellular] + 1.5288e-07 prot_Q16836 [extracellular] + 1.5288e-07 prot_Q99714 [extracellular] -> 3-oxomyrist-7-enoyl-CoA [mitochondria] + H+ [mitochondria] + NADH [mitochondria] | several | - | HSD17B10 and HADHA and HADH | -
(No1) | 3-oxomyrist-7-enoyl-CoA [mitochondria] + CoA [mitochondria] + 1.8769e-05 prot_P40939 [extracellular] + 1.8769e-05 prot_P42765 [extracellular] + 1.8769e-05 prot_P55084 [extracellular] -> (5Z)-dodecenoyl-CoA [mitochondria] + acetyl-CoA [mitochondria] | several | - | HADHA and HADHB and ACAA2 | -
(reversible) (arm) | (5Z)-dodecenoyl-CoA -> pmet_HMR_3272_REV | mitochondria | - | ECH1 or ECI1 or ECI2 | -
(reversible) (No1) | 5.6805e-08 prot_Q13011 [extracellular] + pmet_HMR_3272_REV [mitochondria] -> (2E)-dodecenoyl-CoA [mitochondria] | several | - | ECH1 | -
(arm) | (2E)-dodecenoyl-CoA -> pmet_HMR_3272 | mitochondria | - | ECH1 or ECI1 or ECI2 | -
(No1) | pmet_HMR_3272 [mitochondria] + 5.6805e-08 prot_Q13011 [extracellular] -> (5Z)-dodecenoyl-CoA [mitochondria] | several | - | ECH1 | -
(No2) | 1.0175e-05 prot_P42126 [extracellular] + pmet_HMR_3272 [mitochondria] -> (5Z)-dodecenoyl-CoA [mitochondria] | several | - | ECI1 | -
(No3) | 1.0175e-05 prot_O75521 [extracellular] + pmet_HMR_3272 [mitochondria] -> (5Z)-dodecenoyl-CoA [mitochondria] | several | - | ECI2 | -
(reversible) (No2) | 1.0175e-05 prot_P42126 [extracellular] + pmet_HMR_3272_REV [mitochondria] -> (2E)-dodecenoyl-CoA [mitochondria] | several | - | ECI1 | -
(reversible) (No3) | 1.0175e-05 prot_O75521 [extracellular] + pmet_HMR_3272_REV [mitochondria] -> (2E)-dodecenoyl-CoA [mitochondria] | several | - | ECI2 | -
(No2) | 1.4468e-05 prot_P11310 [extracellular] + pmet_HMR_3258 [mitochondria] -> FADH2 [mitochondria] + trans,cis-myristo-2,7-dienoyl-CoA [mitochondria] | several | - | ACADM | -
(No3) | 2.8637e-08 prot_Q9H845 [extracellular] + pmet_HMR_3258 [mitochondria] -> FADH2 [mitochondria] + trans,cis-myristo-2,7-dienoyl-CoA [mitochondria] | several | - | ACAD9 | -
(No2) | 1.4468e-05 prot_P11310 [extracellular] + pmet_HMR_3250 [mitochondria] -> FADH2 [mitochondria] + trans,cis-hexadeca-2,9-dienoyl-CoA [mitochondria] | several | - | ACADM | -
(No3) | 2.8637e-08 prot_Q9H845 [extracellular] + pmet_HMR_3250 [mitochondria] -> FADH2 [mitochondria] + trans,cis-hexadeca-2,9-dienoyl-CoA [mitochondria] | several | - | ACAD9 | -
(No2) | 1.4468e-05 prot_P11310 [extracellular] + pmet_HMR_3244 [mitochondria] -> FADH2 [mitochondria] + trans,cis-octadeca-2,11-dienoyl-CoA [mitochondria] | several | - | ACADM | -
(No3) | 2.8637e-08 prot_Q9H845 [extracellular] + pmet_HMR_3244 [mitochondria] -> FADH2 [mitochondria] + trans,cis-octadeca-2,11-dienoyl-CoA [mitochondria] | several | - | ACAD9 | -
(No2) | 1.4468e-05 prot_P11310 [extracellular] + pmet_HMR_3240 [mitochondria] -> FADH2 [mitochondria] + trans,cis-2,13-eicosadienoyl-CoA [mitochondria] | several | - | ACADM | -
(No3) | 2.8637e-08 prot_Q9H845 [extracellular] + pmet_HMR_3240 [mitochondria] -> FADH2 [mitochondria] + trans,cis-2,13-eicosadienoyl-CoA [mitochondria] | several | - | ACAD9 | -

Genes: ACADVL, ACADM, ACAD9, HADHA, EHHADH, ECHS1, HSD17B10, HADH, HADHB, ACAA2, ECH1, ECI1, ECI2